NT5021 (franciscozorrilla/melanie_screen_GEMs): Pentose phosphate pathway
Organism: an organism or community that the file does not name
8 reactions and 4 genes.
The model file names no subsystems; reactions are grouped by the subsystem or pathway that their identifiers have in BiGG, VMH, KEGG or MetaCyc, so a group may be only a fragment of its pathway.

reaction | equation | compartment | EC | gene rule | PMID
RPI: Ribose-5-phosphate isomerase | Alpha-D-Ribose 5-phosphate <=> D-Ribulose 5-phosphate | cytosol | 5.3.1.6 | - | -
RPE: Ribulose 5-phosphate 3-epimerase | D-Ribulose 5-phosphate <=> D-Xylulose 5-phosphate | cytosol | 5.1.3.1 | NZ_AP021898_1_1839 | -
TKT1: Transketolase | Alpha-D-Ribose 5-phosphate + D-Xylulose 5-phosphate <=> Glyceraldehyde 3-phosphate + Sedoheptulose 7-phosphate | cytosol | 2.2.1.1 | NZ_AP021898_1_585 | -
TALA: Transaldolase | Glyceraldehyde 3-phosphate + Sedoheptulose 7-phosphate <=> D-Erythrose 4-phosphate + D-Fructose 6-phosphate | cytosol | 2.2.1.2 | - | -
FBA3: Sedoheptulose 1,7-bisphosphate D-glyceraldehyde-3-phosphate-lyase | Sedoheptulose 1,7-bisphosphate <=> Dihydroxyacetone phosphate + D-Erythrose 4-phosphate | cytosol | 4.1.2.13 | - | -
TKT2: Transketolase | D-Erythrose 4-phosphate + D-Xylulose 5-phosphate <=> D-Fructose 6-phosphate + Glyceraldehyde 3-phosphate | cytosol | 2.2.1.1 | NZ_AP021898_1_585 | -
PFK_3: Phosphofructokinase (s7p) | ATP + Sedoheptulose 7-phosphate => ADP + H+ + Sedoheptulose 1,7-bisphosphate | cytosol | 2.7.1.11 | NZ_AP021898_1_1852 or NZ_AP021898_1_220 | -
SBP: Sedoheptulose-bisphosphatase | H2O + Sedoheptulose 1,7-bisphosphate => Phosphate + Sedoheptulose 7-phosphate | cytosol | 3.1.3.37 | - | -